Pyruvate metabolism in Escherichia coli str. K-12 substr. MG1655
Subsystem of OFructModel (HelgeMonsson/MasterThesis), a genome-scale metabolic model of Escherichia coli str. K-12 substr. MG1655. It holds 10 reactions and 37 genes.
The model file names no subsystems; reactions are grouped by the subsystem or pathway that their identifiers have in BiGG, VMH, KEGG or MetaCyc, so a group may be only a fragment of its pathway.

- Acetate + ATP <-> Acetyl phosphate + ADP in the cytosol. Acetate kinase (EC 2.7.2.1, 2.7.2.15), encoded by ackA or purT or tdcD.
- Acetyl-CoA + Phosphate <-> Acetyl phosphate + CoA in the cytosol. Phosphotransacetylase (EC 2.3.1.8), encoded by pta or eutD.
- Acetate + ATP + CoA -> Acetyl-CoA + AMP + Diphosphate in the cytosol. Acetyl-CoA synthetase (EC 6.2.1.1), encoded by acs.
- Acetaldehyde + CoA + NAD+ <-> Acetyl-CoA + H+ + NADH in the cytosol. Acetaldehyde dehydrogenase (acetylating) (EC 1.2.1.10), encoded by mhpF or adhE.
- CoA + 2 Flavodoxin semi oxidized + Pyruvate <-> Acetyl-CoA + CO2 + 2 Flavodoxin reduced + H+ in the cytosol. Pyruvate synthase, encoded by (ydbK and fldA) or (ydbK and fldB).
- Ethanol + NAD+ <-> Acetaldehyde + H+ + NADH in the cytosol. Alcohol dehydrogenase (ethanol) (EC 1.1.1.1, 1.1.1.71), encoded by adhE or adhP.
- D-Lactate + NAD+ <-> H+ + NADH + Pyruvate in the cytosol. D-lactate dehydrogenase (EC 1.1.1.28), encoded by ldhA.
- CoA + Pyruvate -> Acetyl-CoA + Formate in the cytosol. Pyruvate formate lyase (EC 2.3.1.54), encoded by (pflA and pflB) or (pflA and tdcE) or (pflD and pflC) or (pflA and pflB and grcA).
- Formate + H+ -> CO2 + Hydrogen in the cytosol. Formate-hydrogen lyase, encoded by (fdhF and hyfI and hyfG and hyfE and hyfB and hyfC and hyfF and hyfJ and hyfH and hyfD and hyfA) or (fdhF and hycD and hycC and hycB and hycF and hycE and hycG). Closed in the default model.
- H+ + Oxaloacetate -> CO2 + Pyruvate in the cytosol. Oxaloacetate decarboxylase (EC 1.1.1.38, 1.1.1.40, 4.1.1.3), encoded by eda.